One subsystem of AGORA2 Streptococcus pneumoniae 3063 00, a genome-scale metabolic model of Streptococcus pneumoniae 3063 00, version 2.01: 6 reactions and 6 genes.

reaction | equation | compartment | EC | gene rule | PMID
Cytidine Deaminase | Cytidine + Water + proton -> Ammonium + Uridine | cytosol | 3.5.4.5 | SPAR135_RS07060 | -
Pyrimidine-Nucleoside Phosphorylase (Uracil) | hydrogenphosphate + Uridine <-> alpha-D-Ribose 1-phosphate + uracil | cytosol | 2.4.2.2, 2.4.2.3 | SPAR135_RS03505 | -
DCMP Deaminase | dCMP + Water + proton <-> dUMP + Ammonium | cytosol | 3.5.4.12 | SPAR135_RS06605 | -
Deoxycytidine Deaminase | Deoxycytidine + Water + proton -> Deoxyuridine + Ammonium | cytosol | 3.5.4.5 | SPAR135_RS07060 | -
NAD dependent dihydoorotic acid dehydrogenase | (S)-dihydroorotate + Nicotinamide adenine dinucleotide -> proton + Nicotinamide adenine dinucleotide - reduced + Orotate | cytosol | - | 760876.3.941_10.peg or 760876.3.942_11.peg | -
DUTP Diphosphatase | dUTP + Water -> dUMP + proton + Diphosphate | cytosol | 3.6.1.-, 3.6.1.23, 3.6.1.9 | SPAR135_RS03275 | -

Subsystem: Pyrimidine catabolism